One subsystem of bin32.mdl (vicru93/Community-scale-metabolic-modelling-in-AD), a genome-scale metabolic model of an organism or community that the file does not name: 3 reactions and 4 genes.
The model file names no subsystems; reactions are grouped by the subsystem or pathway that their identifiers have in BiGG, VMH, KEGG or MetaCyc, so a group may be only a fragment of its pathway.

- ATP + D-fructose-6-phosphate → ADP + H+ + D-fructose-1,6-bisphosphate in the cytosol. ATP:D-fructose-6-phosphate 1-phosphotransferase (EC 2.7.1.11), encoded by bin32_IDBA_re-assembly_contigs.fa_assembly.RAST.CDS.1546_mRNA and bin32_IDBA_re-assembly_contigs.fa_assembly.RAST.CDS.533 and bin32_IDBA_re-assembly_contigs.fa_assembly.RAST.CDS.1546 and bin32_IDBA_re-assembly_contigs.fa_assembly.RAST.CDS.533_mRNA.
- GSH + Formaldehyde ⇌ S-(Hydroxymethyl)glutathione in the cytosol. S-(hydroxymethyl)glutathione synthase (EC 4.4.1.22), no gene assigned.
- Glycerone-phosphate + Glyceraldehyde3-phosphate → D-fructose-1,6-bisphosphate in the cytosol. D-fructose-1,6-bisphosphate D-glyceraldehyde-3-phosphate-lyase (glycerone-phosphate-forming) (EC 4.1.2.13), no gene assigned.

Subsystem: Methane metabolism